Phospholipid Metabolism;Inositol metabolism;Utilization of phospholipids;Phosphatidylethanolamine and phosphatidylserine metabolism in an organism or community that the file does not name
Subsystem of pcyn (Chenmengpin/computational-biology), a genome-scale metabolic model of an organism or community that the file does not name. It holds 6 reactions and 1 gene.

reaction | equation | compartment | EC | gene rule | PMID
PCPLC_16_0_16_0: phosphatidylcholinephospholipaseC(C16:0,C16:0) | H2O + phosphatidylcholine(plasmodium,C16:0,C16:0) -> Cholinephosphate + diacylglycerol(plasmodium,C16:0,C16:0) + H+ | cytosol | - | PCYB_082330 | -
PCPLC_16_0_18_1: phosphatidylcholinephospholipaseC(C16:0,C18:1) | H2O + phosphatidylcholine(plasmodium,C16:0,C18:1) -> Cholinephosphate + diacylglycerol(plasmodium,C16:0,C18:1) + H+ | cytosol | - | PCYB_082330 | -
PCPLC_16_0_18_2: phosphatidylcholinephospholipaseC(C16:0,C18:2) | H2O + phosphatidylcholine(plasmodium,C16:0,C18:2) -> Cholinephosphate + diacylglycerol(plasmodium,C16:0,C18:2) + H+ | cytosol | - | PCYB_082330 | -
PCPLC_18_1_18_1: phosphatidylcholinephospholipaseC(C18:1,C18:1) | H2O + phosphatidylcholine(plasmodium,C18:1,C18:1) -> Cholinephosphate + diacylglycerol(plasmodium,C18:1,C18:1) + H+ | cytosol | - | PCYB_082330 | -
PCPLC_18_1_18_2: phosphatidylcholinephospholipaseC(C18:1,C18:2) | H2O + phosphatidylcholine(plasmodium,C18:1,C18:2) -> Cholinephosphate + diacylglycerol(plasmodium,C18:1,C18:2) + H+ | cytosol | - | PCYB_082330 | -
PCPLC_18_2_18_2: phosphatidylcholinephospholipaseC(C18:2,C18:2) | H2O + phosphatidylcholine(plasmodium,C18:2,C18:2) -> Cholinephosphate + diacylglycerol(plasmodium,C18:2,C18:2) + H+ | cytosol | - | PCYB_082330 | -